Salmonella_4 (cgj-tang/MAMBO_MCMC_run): Inositol phosphate metabolism
Organism: an organism or community that the file does not name
5 reactions and 4 genes.
The model file names no subsystems; reactions are grouped by the subsystem or pathway that their identifiers have in BiGG, VMH, KEGG or MetaCyc, so a group may be only a fragment of its pathway.

1. myo-Inositol 4-phosphate phosphahydrolase, EC 3.1.3.25
   H2O + Inositol 4-phosphate -> Phosphate + H+ + L-Inositol  (cytosol_0)
   Genes: kb|g.1630.peg.573

2. 2,4,6/3,5-Pentahydroxycyclohexanone hydro-lyase, EC 4.2.1.44
   2-Inosose -> H2O + DKDI  (cytosol_0)
   Genes: kb|g.1630.peg.1778

3. rxn12147, EC 3.7.1.-, 3.7.1.22
   H2O + DKDI -> H+ + 5-Deoxy glucuronic acid  (cytosol_0)
   Genes: kb|g.1630.peg.1248

4. rxn12146, EC 5.3.1.-
   5-Deoxy glucuronic acid <-> DKH  (cytosol_0)
   Genes: kb|g.1630.peg.1890

5. myo-Inositol 1-phosphate phosphahydrolase, EC 3.1.3.25
   H2O + Inositol 1-phosphate -> Phosphate + H+ + L-Inositol  (cytosol_0)
   Genes: kb|g.1630.peg.573